Streptomycin biosynthesis in Lentilactobacillus parabuchneri
Subsystem of Lactobacillus parabuchneri strain FAM23280 (Tjmoutinho/Lactobacillus), a genome-scale metabolic model of Lentilactobacillus parabuchneri. It holds 4 reactions and 6 genes.
The model file names no subsystems; reactions are grouped by the subsystem or pathway that their identifiers have in BiGG, VMH, KEGG or MetaCyc, so a group may be only a fragment of its pathway.

1. dTDPglucose 4,6-hydro-lyase (rxn01997_c), EC 4.2.1.46
   dTDPglucose => H2O + dTDP-4-oxo-6-deoxy-D-glucose  (cytosol)
   Genes: 152331__SBML_DOT SBML_DOT__peg_._276

2. 1D-myo-Inositol 3-phosphate phosphohydrolase (rxn00883_c), EC 3.1.3.25
   H2O + Inositol 3-phosphate => Phosphate + L-Inositol  (cytosol)
   Genes: 152331__SBML_DOT SBML_DOT__peg_._189

3. ATP:streptomycin 6-phosphotransferase (rxn01593_c), EC 2.7.1.72
   ATP + Streptomycin <=> ADP + Streptomycin 6-phosphate  (cytosol)
   Genes: 152331__SBML_DOT SBML_DOT__peg_._1600 or 152331__SBML_DOT SBML_DOT__peg_._2012

4. ATP:D-glucose 6-phosphotransferase (rxn00216_c), EC 2.7.1.1, 2.7.1.2
   ATP + D-Glucose <=> ADP + H+ + D-glucose-6-phosphate  (cytosol)
   Genes: 152331__SBML_DOT SBML_DOT__peg_._2099

Genes: 152331__SBML_DOT, SBML_DOT__peg_._276, SBML_DOT__peg_._189, SBML_DOT__peg_._1600, SBML_DOT__peg_._2012, SBML_DOT__peg_._2099